Lactobacillus reuteri strain 482_46 (Tjmoutinho/Lactobacillus): Lysine biosynthesis
Organism: Limosilactobacillus reuteri
7 reactions and 4 genes.
The model file names no subsystems; reactions are grouped by the subsystem or pathway that their identifiers have in BiGG, VMH, KEGG or MetaCyc, so a group may be only a fragment of its pathway.

- H2O + N-acetyl-LL-2,6-diaminopimelate <-> Acetate + LL-2,6-Diaminopimelate in the cytosol. N6-Acetyl-LL-2,6-diaminoheptanedioate amidohydrolase (EC 3.5.1.47), encoded by 1598_._175_._peg_._1176.
- LL-2,6-Diaminopimelate <-> meso-2,6-Diaminopimelate in the cytosol. LL-2,6-Diaminoheptanedioate 2-epimerase (EC 5.1.1.7), encoded by 1598_._175_._peg_._1172.
- H+ + meso-2,6-Diaminopimelate <-> CO2 + L-Lysine in the cytosol. meso-2,6-diaminoheptanedioate carboxy-lyase (L-lysine-forming) (EC 4.1.1.20), encoded by 1598_._175_._peg_._1174.
- ATP + meso-2,6-Diaminopimelate + UDP-N-acetylmuramoyl-L-alanyl-D-glutamate -> ADP + Phosphate + H+ + UDP-N-acetylmuramoyl-L-alanyl-D-gamma-glutamyl-meso-2-6-diaminopimelate in the cytosol. UDP-N-acetylmuramoyl-L-alanyl-D-glutamate:(L)-meso-2,6-diaminoheptanedioate gamma-ligase (ADP-forming) (EC 6.3.2.13), no gene assigned.
- ATP + Ala-Ala + UDP-N-acetylmuramoyl-L-alanyl-D-gamma-glutamyl-meso-2-6-diaminopimelate -> ADP + Phosphate + H+ + UDP-N-acetylmuramoyl-L-alanyl-D-glutamyl-6-carboxy-L-lysyl-D-alanyl- D-alanine in the cytosol. UDP-N-acetylmuramoyl-L-alanyl-D-glutamyl-meso-2,6-diaminoheptanedioate:D-alanyl-D-alanine ligase(ADP-forming) (EC 6.3.2.10, 6.3.2.15), no gene assigned.
- L-2-Amino-6-oxopimelate -> H2O + H+ + tetrahydrodipicolinate in the cytosol. rxn03012 (EC 3.5.99.-), no gene assigned.
- H2O + Acetyl-CoA + tetrahydrodipicolinate <-> CoA + L-2-Acetamido-6-oxopimelate in the cytosol. Acetyl-CoA:L-2,3,4,5-tetrahydrodipicolinate N2-acetyltransferase (EC 2.3.1.89), encoded by 1598_._175_._peg_._1175.

Genes: 1598_._175_._peg_._1175, 1598_._175_._peg_._1172, 1598_._175_._peg_._1176, 1598_._175_._peg_._1174